Pathway: Carbon metabolism - Runella slithyformis
KEGG pathway rsi01200
Organism: Runella slithyformis (Prokaryotes > Bacteria > Bacteroidota > Runella)
Projected from a reference pathway through KEGG orthologs, so not all of it need apply to this organism.
Class: Pathway map

[Glycolysis (Embden-Meyerhof pathway), glucose => pyruvate (module M00001, complete in this genome)]
1. alpha-D-Glucose => alpha-D-Glucose 6-phosphate. ATP + alpha-D-Glucose <=> ADP + alpha-D-Glucose 6-phosphate (R01786, EC 2.7.1.2). Catalysed by glucokinase: Runsl_2229, Runsl_2796, Runsl_4741, Runsl_4747, Runsl_4791.
2. alpha-D-Glucose 6-phosphate <=> D-Fructose 6-phosphate (R13199, EC 5.3.1.9). Catalysed by glucose-6-phosphate isomerase: Runsl_4028.
3. D-Fructose 6-phosphate => D-Fructose 1,6-bisphosphate. ATP + D-Fructose 6-phosphate <=> ADP + D-Fructose 1,6-bisphosphate (R00756, EC 2.7.1.11). Catalysed by 6-phosphofructokinase 1: Runsl_0094; 6-phosphofructokinase 2: Runsl_0663.
4. D-Fructose 1,6-bisphosphate <=> Glycerone phosphate + D-Glyceraldehyde 3-phosphate (R01068, EC 4.1.2.13). Catalysed by fructose-bisphosphate aldolase, class II: Runsl_2592.
5. Glycerone phosphate <=> D-Glyceraldehyde 3-phosphate. D-Glyceraldehyde 3-phosphate <=> Glycerone phosphate (R01015, EC 5.3.1.1). Catalysed by triosephosphate isomerase (TIM): Runsl_5553.
6. D-Glyceraldehyde 3-phosphate <=> 3-Phospho-D-glyceroyl phosphate. D-Glyceraldehyde 3-phosphate + Orthophosphate + NAD+ <=> 3-Phospho-D-glyceroyl phosphate + NADH + H+ (R01061, EC 1.2.1.12). Catalysed by glyceraldehyde 3-phosphate dehydrogenase (phosphorylating): Runsl_4576.
7. 3-Phospho-D-glyceroyl phosphate <=> 3-Phospho-D-glycerate. ATP + 3-Phospho-D-glycerate <=> ADP + 3-Phospho-D-glyceroyl phosphate (R01512, EC 2.7.2.3). Catalysed by phosphoglycerate kinase: Runsl_2288.
8. 3-Phospho-D-glycerate <=> 2-Phospho-D-glycerate. 2-Phospho-D-glycerate <=> 3-Phospho-D-glycerate (R01518, EC 5.4.2.12). Catalysed by 2,3-bisphosphoglycerate-independent phosphoglycerate mutase: Runsl_4546.
9. 2-Phospho-D-glycerate <=> Phosphoenolpyruvate. 2-Phospho-D-glycerate <=> Phosphoenolpyruvate + H2O (R00658, EC 4.2.1.11). Catalysed by enolase 1/2/3: Runsl_4549.
10. Phosphoenolpyruvate => Pyruvate. ATP + Pyruvate <=> ADP + Phosphoenolpyruvate (R00200, EC 2.7.1.40). Catalysed by pyruvate kinase: Runsl_0760.

[Citrate cycle (TCA cycle, Krebs cycle) (module M00009, complete in this genome)]
1. Acetyl-CoA + Oxaloacetate <=> Citrate. Citrate + CoA <=> Acetyl-CoA + H2O + Oxaloacetate (R00351, EC 2.3.3.1). Catalysed by citrate synthase: Runsl_5576.
2. Citrate => Isocitrate. Citrate <=> cis-Aconitate + H2O (R01325, EC 4.2.1.3). Catalysed by aconitate hydratase: Runsl_4946. Then: Isocitrate <=> cis-Aconitate + H2O (R01900, EC 4.2.1.3). Catalysed by aconitate hydratase: Runsl_4946. Alternatively: Citrate <=> Isocitrate (R01324, EC 4.2.1.3). Catalysed by aconitate hydratase: Runsl_4946.
3. Isocitrate => 2-Oxoglutarate. Isocitrate + NADP+ <=> Oxalosuccinate + NADPH + H+ (R01899, EC 1.1.1.42). Catalysed by isocitrate dehydrogenase: Runsl_1082, Runsl_3388. Then: Oxalosuccinate <=> 2-Oxoglutarate + CO2 (R00268, EC 1.1.1.42). Catalysed by isocitrate dehydrogenase: Runsl_1082, Runsl_3388. Alternatively: Isocitrate + NADP+ <=> 2-Oxoglutarate + CO2 + NADPH + H+ (R00267, EC 1.1.1.42). Catalysed by isocitrate dehydrogenase: Runsl_1082, Runsl_3388.
4. 2-Oxoglutarate + Enzyme N6-(lipoyl)lysine => [Dihydrolipoyllysine-residue succinyltransferase] S-succinyldihydrolipoyllysine. 2-Oxoglutarate + Thiamin diphosphate <=> 3-Carboxy-1-hydroxypropyl-ThPP + CO2 (R00621, EC 1.2.4.2). Catalysed by 2-oxoglutarate dehydrogenase E1 component: Runsl_3003. Then: 3-Carboxy-1-hydroxypropyl-ThPP + Enzyme N6-(lipoyl)lysine <=> [Dihydrolipoyllysine-residue succinyltransferase] S-succinyldihydrolipoyllysine + Thiamin diphosphate (R03316, EC 1.2.4.2). Catalysed by 2-oxoglutarate dehydrogenase E1 component: Runsl_3003. Alternatively: 2-Oxoglutarate + Enzyme N6-(lipoyl)lysine <=> [Dihydrolipoyllysine-residue succinyltransferase] S-succinyldihydrolipoyllysine + CO2 (R01700, EC 1.2.4.2). Catalysed by 2-oxoglutarate dehydrogenase E1 component: Runsl_3003.
5. [Dihydrolipoyllysine-residue succinyltransferase] S-succinyldihydrolipoyllysine => Succinyl-CoA + Enzyme N6-(dihydrolipoyl)lysine. Succinyl-CoA + Enzyme N6-(dihydrolipoyl)lysine <=> CoA + [Dihydrolipoyllysine-residue succinyltransferase] S-succinyldihydrolipoyllysine (R02570, EC 2.3.1.61). Catalysed by 2-oxoglutarate dehydrogenase E2 component (dihydrolipoamide succinyltransferase): Runsl_3004, Runsl_5366.
6. Enzyme N6-(dihydrolipoyl)lysine => Enzyme N6-(lipoyl)lysine. Enzyme N6-(dihydrolipoyl)lysine + NAD+ <=> Enzyme N6-(lipoyl)lysine + NADH + H+ (R07618, EC 1.8.1.4). Catalysed by dihydrolipoyl dehydrogenase: Runsl_1146, Runsl_3005.
Alternative to steps 4-5: 2-Oxoglutarate <=> Succinyl-CoA. 2 Reduced ferredoxin + Succinyl-CoA + CO2 + 2 H+ <=> 2 Oxidized ferredoxin + 2-Oxoglutarate + CoA (R01197, EC 1.2.7.11, 1.2.7.3). Catalysed by 2-oxoglutarate/2-oxoacid ferredoxin oxidoreductase subunit alpha: Runsl_4913; 2-oxoglutarate/2-oxoacid ferredoxin oxidoreductase subunit beta: Runsl_4910.
7. Succinyl-CoA <=> Succinate. ATP + Succinate + CoA <=> ADP + Orthophosphate + Succinyl-CoA (R00405, EC 6.2.1.5). Catalysed by succinyl-CoA synthetase alpha subunit: Runsl_3514; succinyl-CoA synthetase beta subunit: Runsl_4147.
8. Succinate <=> Fumarate. Quinone + Succinate <=> Hydroquinone + Fumarate (R02164, EC 1.3.5.1). Catalysed by succinate dehydrogenase flavoprotein subunit: Runsl_4724; succinate dehydrogenase iron-sulfur subunit: Runsl_4725; succinate dehydrogenase cytochrome b subunit: Runsl_4723.
9. Fumarate <=> (S)-Malate. (S)-Malate <=> Fumarate + H2O (R01082, EC 4.2.1.2). Catalysed by fumarate hydratase, class II: Runsl_2905.
10. (S)-Malate => Oxaloacetate. (S)-Malate + NAD+ <=> Oxaloacetate + NADH + H+ (R00342, EC 1.1.1.37). Catalysed by malate dehydrogenase: Runsl_1624. Alternatively: (S)-Malate + Quinone <=> Oxaloacetate + Hydroquinone (R00361, EC 1.1.5.4). Catalysed by malate dehydrogenase (quinone): Runsl_4380.

[Pentose phosphate pathway, non-oxidative phase, fructose-6P => ribose-5P (module M00007, complete in this genome)]
1. D-Fructose 6-phosphate + D-Glyceraldehyde 3-phosphate <=> D-Erythrose 4-phosphate + D-Xylulose 5-phosphate (R01067, EC 2.2.1.1). Catalysed by transketolase: Runsl_3656, Runsl_3660, Runsl_3968, Runsl_3971.
2. D-Erythrose 4-phosphate + D-Fructose 6-phosphate <=> Sedoheptulose 7-phosphate + D-Glyceraldehyde 3-phosphate. Sedoheptulose 7-phosphate + D-Glyceraldehyde 3-phosphate <=> D-Erythrose 4-phosphate + D-Fructose 6-phosphate (R08575, EC 2.2.1.2). Catalysed by transaldolase: Runsl_0202, Runsl_1286.
3. Sedoheptulose 7-phosphate + D-Glyceraldehyde 3-phosphate <=> D-Ribose 5-phosphate + D-Xylulose 5-phosphate (R01641, EC 2.2.1.1). Catalysed by transketolase: Runsl_3656, Runsl_3660, Runsl_3968, Runsl_3971.
4. D-Xylulose 5-phosphate <=> D-Ribulose 5-phosphate. D-Ribulose 5-phosphate <=> D-Xylulose 5-phosphate (R01529, EC 5.1.3.1). Catalysed by ribulose-phosphate 3-epimerase: Runsl_4397.
5. D-Ribulose 5-phosphate <=> D-Ribose 5-phosphate. D-Ribose 5-phosphate <=> D-Ribulose 5-phosphate (R01056, EC 5.3.1.6). Catalysed by ribose 5-phosphate isomerase B: Runsl_4861.

[Glycine cleavage system (module M00621, complete in this genome)]
1. Glycine + Lipoylprotein <=> [Protein]-S8-aminomethyldihydrolipoyllysine + CO2 (R03425, EC 1.4.4.2). Catalysed by glycine cleavage system P protein (glycine dehydrogenase): Runsl_1398.
2. [Protein]-S8-aminomethyldihydrolipoyllysine + Tetrahydrofolate <=> Dihydrolipoylprotein + 5,10-Methylenetetrahydrofolate + Ammonia (R04125, EC 2.1.2.10). Catalysed by glycine cleavage system T protein (aminomethyltransferase): Runsl_2299.
3. Dihydrolipoylprotein => Lipoylprotein. Dihydrolipoylprotein + NAD+ <=> Lipoylprotein + NADH + H+ (R03815, EC 1.8.1.4). Catalysed by dihydrolipoyl dehydrogenase: Runsl_1146, Runsl_3005.
4. From the substrate of step 2: Glycine + Tetrahydrofolate => Ammonia + 5,10-Methylenetetrahydrofolate. Glycine + Tetrahydrofolate + NAD+ <=> 5,10-Methylenetetrahydrofolate + Ammonia + CO2 + NADH + H+ (R01221, EC 1.4.1.27). Catalysed by glycine cleavage system P protein (glycine dehydrogenase): Runsl_1398; dihydrolipoyl dehydrogenase: Runsl_1146, Runsl_3005; glycine cleavage system T protein (aminomethyltransferase): Runsl_2299; glycine cleavage system H protein: Runsl_1786.

[Dicarboxylate-hydroxybutyrate cycle (module M00374, partly present)]
1. Acetyl-CoA <=> Pyruvate. 2 Reduced ferredoxin + Acetyl-CoA + CO2 + 2 H+ <=> 2 Oxidized ferredoxin + Pyruvate + CoA (R01196, EC 1.2.7.11). Catalysed by 2-oxoglutarate/2-oxoacid ferredoxin oxidoreductase subunit alpha: Runsl_4913; 2-oxoglutarate/2-oxoacid ferredoxin oxidoreductase subunit beta: Runsl_4910.
2. Pyruvate => Phosphoenolpyruvate. ATP + Pyruvate + H2O <=> AMP + Phosphoenolpyruvate + Orthophosphate (R00199, EC 2.7.9.2). Catalysed by pyruvate, water dikinase: Runsl_0444, Runsl_0445.
3. Phosphoenolpyruvate => Oxaloacetate. Orthophosphate + Oxaloacetate <=> H2O + Phosphoenolpyruvate + CO2 (R00345, EC 4.1.1.31). Catalysed by phosphoenolpyruvate carboxylase: Runsl_1765.
4. Oxaloacetate <=> (S)-Malate. Reaction R00342 (Runsl_1624), as in step 10 of module M00009.
5. (S)-Malate <=> Fumarate. Reaction R01082 (Runsl_2905), as in step 9 of module M00009.
6. Fumarate <=> Succinate. Reaction R02164 (Runsl_4724, Runsl_4725, Runsl_4723), as in step 8 of module M00009.
7. Succinate <=> Succinyl-CoA. Reaction R00405 (Runsl_3514, Runsl_4147), as in step 7 of module M00009.
8. Succinyl-CoA => Succinate semialdehyde. Reaction R09280. No gene is listed for this step.
9. Succinate semialdehyde <=> 4-Hydroxybutanoic acid. Reaction R09281. No gene is listed for this step.
10. 4-Hydroxybutanoic acid => 4-Hydroxybutyryl-CoA. Reaction R09279. No gene is listed for this step.
11. 4-Hydroxybutyryl-CoA <=> Crotonoyl-CoA. 4-Hydroxybutyryl-CoA <=> Crotonoyl-CoA + H2O (R10782, EC 4.2.1.120). Catalysed by 4-hydroxybutyryl-CoA dehydratase / vinylacetyl-CoA-Delta-isomerase: Runsl_1400.
12. Crotonoyl-CoA <=> (S)-3-Hydroxybutanoyl-CoA. (S)-3-Hydroxybutanoyl-CoA <=> Crotonoyl-CoA + H2O (R03026, EC 4.2.1.17). Catalysed by 3-hydroxyacyl-CoA dehydrogenase / enoyl-CoA hydratase / 3-hydroxybutyryl-CoA epimerase: Runsl_5517.
13. (S)-3-Hydroxybutanoyl-CoA <=> Acetoacetyl-CoA. (S)-3-Hydroxybutanoyl-CoA + NAD+ <=> Acetoacetyl-CoA + NADH + H+ (R01975, EC 1.1.1.35). Catalysed by 3-hydroxyacyl-CoA dehydrogenase / enoyl-CoA hydratase / 3-hydroxybutyryl-CoA epimerase: Runsl_5517; 3-hydroxyacyl-CoA dehydrogenase: Runsl_1746.
14. Acetoacetyl-CoA <=> Acetyl-CoA. 2 Acetyl-CoA <=> CoA + Acetoacetyl-CoA (R00238, EC 2.3.1.9). Catalysed by acetyl-CoA C-acetyltransferase: Runsl_1649, Runsl_5518.

[Reductive pentose phosphate cycle (Calvin cycle) (module M00165, partly present)]
1. CO2 + D-Ribulose 1,5-bisphosphate => 3-Phospho-D-glycerate. Reaction R00024. No gene is listed for this step.
2. 3-Phospho-D-glycerate <=> 3-Phospho-D-glyceroyl phosphate. Reaction R01512 (Runsl_2288), as in step 7 of module M00001.
3. 3-Phospho-D-glyceroyl phosphate <=> D-Glyceraldehyde 3-phosphate. Reaction R01061 (Runsl_4576), as in step 6 of module M00001.
4. D-Glyceraldehyde 3-phosphate <=> Glycerone phosphate. Reaction R01015 (Runsl_5553), as in step 5 of module M00001.
5. D-Glyceraldehyde 3-phosphate + Glycerone phosphate <=> D-Fructose 1,6-bisphosphate. Reaction R01068 (Runsl_2592), as in step 4 of module M00001.
6. D-Fructose 1,6-bisphosphate => D-Fructose 6-phosphate. D-Fructose 1,6-bisphosphate + H2O <=> D-Fructose 6-phosphate + Orthophosphate (R00762, EC 3.1.3.11). Catalysed by fructose-1,6-bisphosphatase I: Runsl_5549.
7. D-Fructose 6-phosphate + D-Glyceraldehyde 3-phosphate <=> D-Erythrose 4-phosphate + D-Xylulose 5-phosphate. Reaction R01067 (Runsl_3656, Runsl_3660, Runsl_3968, Runsl_3971), as in step 1 of module M00007.
8. D-Erythrose 4-phosphate + Glycerone phosphate => Sedoheptulose 1,7-bisphosphate. Sedoheptulose 1,7-bisphosphate <=> Glycerone phosphate + D-Erythrose 4-phosphate (R01829, EC 4.1.2.13). Catalysed by fructose-bisphosphate aldolase, class II: Runsl_2592.
9. From the product of step 7: D-Erythrose 4-phosphate + D-Fructose 6-phosphate <=> Sedoheptulose 7-phosphate + D-Glyceraldehyde 3-phosphate. Reaction R08575 (Runsl_0202, Runsl_1286), as in step 2 of module M00007.
10. From the product of step 8: Sedoheptulose 1,7-bisphosphate => Sedoheptulose 7-phosphate. Reaction R01845. No gene is listed for this step.
11. Sedoheptulose 7-phosphate + D-Glyceraldehyde 3-phosphate <=> D-Ribose 5-phosphate + D-Xylulose 5-phosphate. Reaction R01641 (Runsl_3656, Runsl_3660, Runsl_3968, Runsl_3971), as in step 3 of module M00007.
12. D-Ribose 5-phosphate <=> D-Ribulose 5-phosphate. Reaction R01056 (Runsl_4861), as in step 5 of module M00007.
13. From the product of step 11: D-Xylulose 5-phosphate <=> D-Ribulose 5-phosphate. Reaction R01529 (Runsl_4397), as in step 4 of module M00007.
14. D-Ribulose 5-phosphate => D-Ribulose 1,5-bisphosphate. Reaction R01523. No gene is listed for this step.

[Pentose phosphate pathway (Pentose phosphate cycle) (module M00004, partly present)]
1. beta-D-Glucose 6-phosphate => D-Glucono-1,5-lactone 6-phosphate. Reaction R02736 or R10907. No gene is listed for this step.
2. D-Glucono-1,5-lactone 6-phosphate => 6-Phospho-D-gluconate. D-Glucono-1,5-lactone 6-phosphate + H2O <=> 6-Phospho-D-gluconate (R02035, EC 3.1.1.31). Catalysed by 6-phosphogluconolactonase: Runsl_2242.
3. 6-Phospho-D-gluconate => D-Ribulose 5-phosphate. 6-Phospho-D-gluconate + NADP+ <=> D-Ribulose 5-phosphate + CO2 + NADPH + H+ (R01528, EC 1.1.1.44). Catalysed by 6-phosphogluconate dehydrogenase: Runsl_4488. Alternatively: 6-Phospho-D-gluconate + NAD+ <=> D-Ribulose 5-phosphate + CO2 + NADH + H+ (R10221, EC 1.1.1.343). Catalysed by 6-phosphogluconate dehydrogenase: Runsl_4488.
4. D-Ribulose 5-phosphate <=> D-Xylulose 5-phosphate. Reaction R01529 (Runsl_4397), as in step 4 of module M00007.
5. From the product of step 3: D-Ribulose 5-phosphate <=> D-Ribose 5-phosphate. Reaction R01056 (Runsl_4861), as in step 5 of module M00007.
6. D-Ribose 5-phosphate + D-Xylulose 5-phosphate <=> Sedoheptulose 7-phosphate + D-Glyceraldehyde 3-phosphate. Reaction R01641 (Runsl_3656, Runsl_3660, Runsl_3968, Runsl_3971), as in step 3 of module M00007.
7. Sedoheptulose 7-phosphate + D-Glyceraldehyde 3-phosphate <=> D-Erythrose 4-phosphate + D-Fructose 6-phosphate. Reaction R08575 (Runsl_0202, Runsl_1286), as in step 2 of module M00007.
8. D-Erythrose 4-phosphate + D-Xylulose 5-phosphate <=> D-Fructose 6-phosphate + D-Glyceraldehyde 3-phosphate. Reaction R01067 (Runsl_3656, Runsl_3660, Runsl_3968, Runsl_3971), as in step 1 of module M00007.
9. D-Fructose 6-phosphate <=> alpha-D-Glucose 6-phosphate. Reaction R13199 (Runsl_4028), as in step 2 of module M00001.
10. alpha-D-Glucose 6-phosphate <=> beta-D-Glucose 6-phosphate (R02739, EC 5.3.1.9). Catalysed by glucose-6-phosphate isomerase: Runsl_4028.

[Semi-phosphorylative Entner-Doudoroff pathway, gluconate => glycerate-3P (module M00308, partly present)]
1. D-Gluconic acid => 2-Dehydro-3-deoxy-D-gluconate. Reaction R01538. No gene is listed for this step.
2. 2-Dehydro-3-deoxy-D-gluconate => 2-Dehydro-3-deoxy-6-phospho-D-gluconate. ATP + 2-Dehydro-3-deoxy-D-gluconate <=> ADP + 2-Dehydro-3-deoxy-6-phospho-D-gluconate (R01541, EC 2.7.1.45). Catalysed by 2-dehydro-3-deoxygluconokinase: Runsl_2284, Runsl_3991.
3. 2-Dehydro-3-deoxy-6-phospho-D-gluconate <=> D-Glyceraldehyde 3-phosphate + Pyruvate (R05605, EC 4.1.2.14). Catalysed by 2-dehydro-3-deoxyphosphogluconate aldolase / (4S)-4-hydroxy-2-oxoglutarate aldolase: Runsl_2285, Runsl_5021.
4. D-Glyceraldehyde 3-phosphate <=> 3-Phospho-D-glyceroyl phosphate. Reaction R01061 (Runsl_4576), as in step 6 of module M00001.
5. 3-Phospho-D-glyceroyl phosphate <=> 3-Phospho-D-glycerate. Reaction R01512 (Runsl_2288), as in step 7 of module M00001.

[Propanoyl-CoA metabolism, propanoyl-CoA => succinyl-CoA (module M00741, partly present)]
1. Propanoyl-CoA => (S)-Methylmalonyl-CoA. ATP + Propanoyl-CoA + HCO3- <=> ADP + Orthophosphate + (S)-Methylmalonyl-CoA (R01859, EC 6.4.1.3). Catalysed by propionyl-CoA carboxylase beta subunit: Runsl_3164.
2. (S)-Methylmalonyl-CoA => (R)-Methylmalonyl-CoA. (R)-Methylmalonyl-CoA <=> (S)-Methylmalonyl-CoA (R02765, EC 5.1.99.1). Catalysed by methylmalonyl-CoA/ethylmalonyl-CoA epimerase: Runsl_5441.
3. (R)-Methylmalonyl-CoA <=> Succinyl-CoA (R00833, EC 5.4.99.2). Catalysed by methylmalonyl-CoA mutase: Runsl_5646, Runsl_5647.

[Serine biosynthesis, glycerate-3P => serine (module M00020, partly present)]
1. 3-Phospho-D-glycerate => 3-Phosphonooxypyruvate. 3-Phospho-D-glycerate + NAD+ <=> 3-Phosphonooxypyruvate + NADH + H+ (R01513, EC 1.1.1.95). Catalysed by D-3-phosphoglycerate dehydrogenase / 2-oxoglutarate reductase: Runsl_0073, Runsl_5090.
2. 3-Phosphonooxypyruvate => O-Phospho-L-serine. O-Phospho-L-serine + 2-Oxoglutarate <=> 3-Phosphonooxypyruvate + L-Glutamate (R04173, EC 2.6.1.52). Catalysed by phosphoserine aminotransferase: Runsl_2116, Runsl_5622.
3. O-Phospho-L-serine => L-Serine. Reaction R00582. No gene is listed for this step.

[Further reactions]
Acetyl-CoA => Malonyl-CoA. ATP + Acetyl-CoA + HCO3- <=> ADP + Orthophosphate + Malonyl-CoA (R00742, EC 6.4.1.2). Catalysed by acetyl-CoA carboxylase, biotin carboxylase subunit: Runsl_2684; acetyl-CoA carboxylase carboxyl transferase subunit alpha: Runsl_4553; acetyl-CoA carboxylase carboxyl transferase subunit beta: Runsl_1775; acetyl-CoA carboxylase biotin carboxyl carrier protein: Runsl_2685.
3-Hydroxypropionyl-CoA => Propenoyl-CoA. 3-Hydroxypropionyl-CoA <=> Propenoyl-CoA + H2O (R03045, EC 4.2.1.17). Catalysed by 3-hydroxyacyl-CoA dehydrogenase / enoyl-CoA hydratase / 3-hydroxybutyryl-CoA epimerase: Runsl_5517.
(2S)-Ethylmalonyl-CoA <=> (2R)-Ethylmalonyl-CoA (R09979, EC 5.1.99.1). Catalysed by methylmalonyl-CoA/ethylmalonyl-CoA epimerase: Runsl_5441.
Glycine => L-Serine. 5,10-Methylenetetrahydrofolate + Glycine + H2O <=> Tetrahydrofolate + L-Serine (R00945, EC 2.1.2.1). Catalysed by glycine hydroxymethyltransferase: Runsl_1492.
Acetate => Acetyl-CoA. ATP + Acetate + CoA <=> AMP + Diphosphate + Acetyl-CoA (R00235, EC 6.2.1.1). Catalysed by acetyl-CoA synthetase: Runsl_2676.
10-Formyltetrahydrofolate => 5,10-Methenyltetrahydrofolate. 5,10-Methenyltetrahydrofolate + H2O <=> 10-Formyltetrahydrofolate + H+ (R01655, EC 3.5.4.9). Catalysed by methylenetetrahydrofolate dehydrogenase (NADP+) / methenyltetrahydrofolate cyclohydrolase: Runsl_0182.
5,10-Methenyltetrahydrofolate => 5,10-Methylenetetrahydrofolate. 5,10-Methylenetetrahydrofolate + NADP+ <=> 5,10-Methenyltetrahydrofolate + NADPH (R01220, EC 1.5.1.5). Catalysed by methylenetetrahydrofolate dehydrogenase (NADP+) / methenyltetrahydrofolate cyclohydrolase: Runsl_0182.
5,10-Methylenetetrahydrofolate => 5-Methyltetrahydrofolate. 5-Methyltetrahydrofolate + NAD+ <=> 5,10-Methylenetetrahydrofolate + NADH + H+ (R07168, EC 1.5.1.54). Catalysed by methylenetetrahydrofolate reductase (NADH): Runsl_5412.
Propanoyl-CoA => Propenoyl-CoA. Propanoyl-CoA + Oxygen <=> Propenoyl-CoA + Hydrogen peroxide (R12356, EC 1.3.3.6). Catalysed by acyl-CoA oxidase: Runsl_2262.
Oxaloacetate => Phosphoenolpyruvate. ATP + Oxaloacetate <=> ADP + Phosphoenolpyruvate + CO2 (R00341, EC 4.1.1.49). Catalysed by phosphoenolpyruvate carboxykinase (ATP): Runsl_5361.
(S)-Malate <=> Pyruvate + CO2. (S)-Malate + NADP+ <=> Pyruvate + CO2 + NADPH + H+ (R00216, EC 1.1.1.40). Catalysed by malate dehydrogenase (oxaloacetate-decarboxylating)(NADP+): Runsl_4810.
L-Serine => O-Acetyl-L-serine. L-Serine + Acetyl-CoA <=> O-Acetyl-L-serine + CoA (R00586, EC 2.3.1.30). Catalysed by serine O-acetyltransferase: Runsl_4517.
D-Ribose 5-phosphate <=> 5-Phospho-alpha-D-ribose 1-diphosphate. ATP + D-Ribose 5-phosphate <=> AMP + 5-Phospho-alpha-D-ribose 1-diphosphate (R01049, EC 2.7.6.1). Catalysed by ribose-phosphate pyrophosphokinase: Runsl_4784.
(Z)-But-2-ene-1,2,3-tricarboxylate <=> (2S,3R)-3-Hydroxybutane-1,2,3-tricarboxylate. (2S,3R)-3-Hydroxybutane-1,2,3-tricarboxylate <=> (Z)-But-2-ene-1,2,3-tricarboxylate + H2O (R04425, EC 4.2.1.99). Catalysed by aconitate hydratase A / 2-methylisocitrate dehydratase: Runsl_4946.
Pyruvate => Acetyl-CoA. Pyruvate + CoA + NAD+ <=> Acetyl-CoA + CO2 + NADH + H+ (R00209, EC 1.2.1.104). Catalysed by pyruvate dehydrogenase E1 component subunit alpha: Runsl_5450; pyruvate dehydrogenase E1 component subunit beta: Runsl_0715; dihydrolipoyl dehydrogenase: Runsl_1146, Runsl_3005; pyruvate dehydrogenase E2 component (dihydrolipoyllysine-residue acetyltransferase): Runsl_0230.
Butanoyl-CoA => Crotonoyl-CoA. Butanoyl-CoA + FAD <=> FADH2 + Crotonoyl-CoA (R01175, EC 1.3.3.6). Catalysed by acyl-CoA oxidase: Runsl_2262.
(S)-3-Hydroxybutanoyl-CoA <=> Acetoacetyl-CoA. (S)-3-Hydroxybutanoyl-CoA + NADP+ <=> Acetoacetyl-CoA + NADPH + H+ (R01976, EC 1.1.1.157). Catalysed by 3-hydroxybutyryl-CoA dehydrogenase: Runsl_5094.
2-Oxoglutarate => Succinyl-CoA. 2-Oxoglutarate + CoA + NAD+ <=> Succinyl-CoA + CO2 + NADH + H+ (R08549, EC 1.2.1.105). Catalysed by 2-oxoglutarate dehydrogenase E1 component: Runsl_3003; dihydrolipoyl dehydrogenase: Runsl_1146, Runsl_3005; 2-oxoglutarate dehydrogenase E2 component (dihydrolipoamide succinyltransferase): Runsl_3004, Runsl_5366.
alpha-D-Glucose 6-phosphate <=> beta-D-Fructose 6-phosphate (R02740, EC 5.3.1.9). Catalysed by glucose-6-phosphate isomerase: Runsl_4028.
L-Serine => Ammonia + Pyruvate. L-Serine <=> Pyruvate + Ammonia (R00220, EC 4.3.1.17, 4.3.1.19). Catalysed by L-serine dehydratase: Runsl_0589, Runsl_4231; threonine dehydratase: Runsl_0753.
D-Gluconic acid => 6-Phospho-D-gluconate. ATP + D-Gluconic acid <=> ADP + 6-Phospho-D-gluconate (R01737, EC 2.7.1.12). Catalysed by gluconokinase: Runsl_0656, Runsl_4492.
Links beta-D-Glucose and D-Glucono-1,5-lactone. beta-D-Glucose + NAD+ <=> D-Glucono-1,5-lactone + NADH + H+ (R01520, EC 1.1.1.47). Catalysed by glucose 1-dehydrogenase: Runsl_2541, Runsl_4968, Runsl_5686.
D-Glucono-1,5-lactone => D-Gluconic acid. D-Glucono-1,5-lactone + H2O <=> D-Gluconic acid (R01519, EC 3.1.1.17). Catalysed by gluconolactonase: Runsl_0190, Runsl_3279, Runsl_3865, Runsl_5537, Runsl_5683.
Links beta-D-Glucose and D-Glucono-1,5-lactone. beta-D-Glucose + NADP+ <=> D-Glucono-1,5-lactone + NADPH + H+ (R01521, EC 1.1.1.47). Catalysed by glucose 1-dehydrogenase: Runsl_2541, Runsl_4968, Runsl_5686.

[Modules complete in this genome]
Citrate cycle, first carbon oxidation, oxaloacetate => 2-oxoglutarate (M00010)
Citrate cycle, second carbon oxidation, 2-oxoglutarate => oxaloacetate (M00011)
Glycolysis, core module involving three-carbon compounds (M00002)
PRPP biosynthesis, ribose-5P => PRPP (M00005)
Glycolysis (Embden-Meyerhof pathway), glucose => pyruvate (M00001)
Pentose phosphate pathway, non-oxidative phase, fructose-6P => ribose-5P (M00007)
Citrate cycle (TCA cycle, Krebs cycle) (M00009)
Glycine cleavage system (M00621)
CAM (Crassulacean acid metabolism), dark (M00168)
Pyruvate oxidation, pyruvate => acetyl-CoA (M00307)
